Valine, leucine, and isoleucine metabolism in Campylobacter jejuni subsp jejuni 1854
Subsystem of AGORA2 Campylobacter jejuni subsp jejuni 1854, a genome-scale metabolic model of Campylobacter jejuni subsp jejuni 1854, version 2.01. It holds 23 reactions and 15 genes.

reaction | equation | compartment | EC | gene rule | PMID
dihydroxy-acid dehydratase (2,3-dihydroxy-3-methylbutanoate) | (R)-2,3-Dihydroxy-3-methylbutanoate -> 3-methyl-2-oxobutanoate + H2O | cytosol | 4.2.1.9 | 889233.3.1209.peg | -
3-methyl-2-oxobutanoate synthase | 3-Carboxy-3-hydroxy-4-methylpentanoate + CoA + H+ <-> 3-methyl-2-oxobutanoate + Acetyl-CoA + H2O | cytosol | 2.3.3.13, 4.1.3.12 | 889233.3.1231.peg | -
Valine Transaminase | 2-Oxoglutarate + L-valine <-> 3-methyl-2-oxobutanoate + L-glutamate | cytosol | 2.6.1.42, 2.6.1.6 | 889233.3.244_18.peg | -
Isoleucine Transaminase | 2-Oxoglutarate + L-isoleucine <-> 3-methyl-2-oxopentanoate + L-glutamate | cytosol | 2.6.1.42 | 889233.3.244_18.peg | -
2-oxoisovalerate dehydrogenase (acylating; 3-methyl-2-oxopentanoate) | 3-methyl-2-oxopentanoate + CoA + NAD+ -> 2-methylbutanoyl-CoA(4-) + CO2 + NADH | cytosol | 1.2.1.25 | - | -
Leucine Transaminase | 2-Oxoglutarate + L-leucine <-> 4-methyl-2-oxopentanoate + L-glutamate | cytosol | 2.6.1.42, 2.6.1.6, 2.6.1.67 | 889233.3.244_18.peg | -
2-oxoisovalerate dehydrogenase (acylating; 4-methyl-2-oxopentaoate) | 4-methyl-2-oxopentanoate + CoA + NAD+ <-> CO2 + Isovaleryl-CoA + NADH | cytosol | 1.2.1.25 | - | -
(2R,3S)-3-methylmalate:NAD+ oxidoreductase | D-erythro-3-Methylmalate + NAD+ -> 2-Oxobutanoate + CO2 + NADH | cytosol | - | 889233.3.1232.peg | -
(S)-2-Aceto-2-hydroxybutanoate pyruvate-lyase (carboxylating) | 2-Oxobutanoate + Hydroxy ethyl Thiamin diphosphate <-> (S)-2-Aceto-2-hydroxybutanoate + Thiamine diphosphate | cytosol | 2.2.1.6 | 889233.3.1398_6.peg or 889233.3.1399_7.peg | -
(S)-2-Aceto-2-hydroxybutanoate isomerase | (S)-2-Aceto-2-hydroxybutanoate <-> (R)-3-Hydroxy-3-methyl-2-oxopentanoate | cytosol | 1.1.1.86, 5.4.99.3 | (WP_002898544.1 or CJE77_RS03190) or (CJE77_RS03190 or WP_002898544.1) | -
(R)-2,3-Dihydroxy-3-methylpentanoate:NADP+ oxidoreductase | (R)-2,3-Dihydroxy-3-methylpentanoate + NADP+ <-> (R)-3-Hydroxy-3-methyl-2-oxopentanoate + H+ + NADPH | cytosol | 1.1.1.86 | (WP_002898544.1 or CJE77_RS03190) or (CJE77_RS03190 or WP_002898544.1) | -
ketol-acid reductoisomerase (2-Acetolactate) | (S)-2-Aceto-2-hydroxybutanoate + H+ + NADPH <-> (R)-2,3-Dihydroxy-3-methylpentanoate + NADP+ | cytosol | 1.1.1.86 | 889233.3.1057.peg | -
Dihydroxy-acid dehydratase (2,3-dihydroxy-3-methylpentanoate) | (R)-2,3-Dihydroxy-3-methylpentanoate -> 3-methyl-2-oxopentanoate + H2O | cytosol | 4.2.1.9 | 889233.3.1209.peg | -
pyruvatethiamin diphosphate acetaldehydetransferase | H+ + Pyruvate + Thiamine diphosphate -> CO2 + Hydroxy ethyl Thiamin diphosphate | cytosol | 2.2.1.6 | ((CJE77_RS01490 or WP_002852211.1) and CJE77_RS01495) or WP_002928476.1 | -
2-Acetolactate pyruvate-lyase (carboxylating) | (S)-2-Acetolactate + Thiamine diphosphate <-> Hydroxy ethyl Thiamin diphosphate + Pyruvate | cytosol | 2.2.1.6 | 889233.3.1398_6.peg or 889233.3.1399_7.peg | -
acetolactate synthase | H+ + 2 Pyruvate -> (S)-2-Acetolactate + CO2 | cytosol | 2.2.1.6 | WP_002928476.1 | -
(S)-2-Acetolactate isomerase | (S)-2-Acetolactate <-> 2-Oxo-3-hydroxyisovalerate | cytosol | 5.4.99.3, 1.1.1.86 | 889233.3.1057.peg | -
ketol-acid reductoisomerase (2,3-dihydroxy-3-methylbutanoate) | (R)-2,3-Dihydroxy-3-methylbutanoate + NADP+ <-> 2-Oxo-3-hydroxyisovalerate + H+ + NADPH | cytosol | 1.1.1.86 | 889233.3.1057.peg | -
ketol-acid reductoisomerase (2,3-dihydroxy-3-methylbutanoate) | (R)-2,3-Dihydroxy-3-methylbutanoate + NADP+ <-> (S)-2-Acetolactate + H+ + NADPH | cytosol | 1.1.1.86 | 889233.3.1057.peg | -
3-isopropylmalate dehydrogenase (EC 1.1.1.85) | 3-Carboxy-2-hydroxy-4-methylpentanoate + NAD+ <-> 3-Carboxy-4-methyl-2-oxopentanoate + H+ + NADH | cytosol | 1.1.1.85 | 889233.3.1232.peg | -
2-Oxo-4-methyl-3-carboxypentanoate decarboxylation | 3-Carboxy-4-methyl-2-oxopentanoate + H+ -> 4-methyl-2-oxopentanoate + CO2 | cytosol | 1.1.1.85 | - | -
3-isopropylmalate dehydratase | 3-Carboxy-2-hydroxy-4-methylpentanoate <-> 2-Isopropylmaleate + H2O | cytosol | 4.2.1.33 | 889233.3.1233_15.peg or 889233.3.1234_16.peg | -
2-isopropylmalate hydratase | 2-Isopropylmaleate + H2O <-> 3-Carboxy-3-hydroxy-4-methylpentanoate | cytosol | 4.2.1.33 | 889233.3.1233_15.peg or 889233.3.1234_16.peg | -

Genes: WP_002898544.1, CJE77_RS03190, 889233.3.1231.peg, 889233.3.1398_6.peg, 889233.3.1399_7.peg, WP_002928476.1, CJE77_RS01490, WP_002852211.1, CJE77_RS01495, 889233.3.1057.peg, 889233.3.1209.peg, 889233.3.244_18.peg, 889233.3.1232.peg, 889233.3.1233_15.peg, 889233.3.1234_16.peg